One subsystem of Lactobacillus kitasatonis DSM 16761 = JCM 1039 (Tjmoutinho/Lactobacillus), a genome-scale metabolic model of Lactobacillus kitasatonis DSM 16761 = JCM 1039: 9 reactions and 10 genes.
The model file names no subsystems; reactions are grouped by the subsystem or pathway that their identifiers have in BiGG, VMH, KEGG or MetaCyc, so a group may be only a fragment of its pathway.

reaction | equation | compartment | EC | gene rule | PMID
sn-Glycero-3-phosphocholine glycerophosphohydrolase | H2O + Glycerophosphocholine → H+ + Glycerol-3-phosphate + Choline | cytosol | 3.1.4.2, 3.1.4.46 | 1423767_._3_._peg_._1598 or 1423767_._3_._peg_._244 or 1423767_._3_._peg_._552 | -
sn-Glycerol-3-phosphate:NADP+ 2-oxidoreductase | NADP + Glycerol-3-phosphate ⇌ NADPH + H+ + Glycerone-phosphate | cytosol | 1.1.1.94 | 1423767_._3_._peg_._1768 or 1423767_._3_._peg_._1768 | -
sn-Glycerol-3-phosphate:NAD+ 2-oxidoreductase | NAD + Glycerol-3-phosphate ⇌ NADH + H+ + Glycerone-phosphate | cytosol | 1.1.1.8, 1.1.1.94 | 1423767_._3_._peg_._1768 or 1423767_._3_._peg_._1768 | -
Acyl-CoA:glycerone-phosphate O-acyltransferase | Glycerone-phosphate + Acyl-CoA ⇌ CoA + Acylglycerone phosphate | cytosol | 2.3.1.42 | 1423767_._3_._peg_._1658 or 1423767_._3_._peg_._1659 | -
sn-Glycero-3-phosphoethanolamine glycerophosphohydrolase | H2O + Glycerophosphoethanolamine ⇌ H+ + Glycerol-3-phosphate + Aminoethanol | cytosol | 3.1.4.2, 3.1.4.46 | 1423767_._3_._peg_._1598 or 1423767_._3_._peg_._244 or 1423767_._3_._peg_._552 | -
CTP:sn-glycerol-3-phosphate cytidylyltransferase | CTP + Glycerol-3-phosphate ⇌ PPi + CDPglycerol | cytosol | 2.7.7.39 | 1423767_._3_._peg_._256 | -
ethanolamine ammonia-lyase (acetaldehyde-forming) | Aminoethanol ⇌ NH3 + Acetaldehyde | cytosol | 4.3.1.7 | 1423767_._3_._peg_._721 | -
ATP:choline phosphotransferase | ATP + Choline ⇌ ADP + H+ + Phosphocholine | cytosol | 2.7.1.32 | 1423767_._3_._peg_._1484 | -
CTP:ethanolamine-phosphate cytidylyltransferase | CTP + Phosphoethanolamine ⇌ PPi + CDPethanolamine | cytosol | 2.7.7.14 | 1423767_._3_._peg_._531 | -

Genes: 1423767_._3_._peg_._721, 1423767_._3_._peg_._1768, 1423767_._3_._peg_._1598, 1423767_._3_._peg_._244, 1423767_._3_._peg_._552, 1423767_._3_._peg_._531, 1423767_._3_._peg_._1484, 1423767_._3_._peg_._1658, 1423767_._3_._peg_._1659, 1423767_._3_._peg_._256

Subsystem: Glycerophospholipid metabolism